Cardiolipin Biosynthesis CL(8:0/11:0/18:0/24:0) (SMP0304691)

Organism: Mus musculus
Category: Metabolite Pathway / Metabolic

Reactions among these elements:
1. Dihydroxyacetone phosphate + NADH => Glycerol 3-phosphate + NAD; enzyme: Glycerol-3-phosphate dehydrogenase [NAD(+)], cytoplasmic (Gpd1)
2. Octanoyl-CoA + Glycerol 3-phosphate => Coenzyme A + LysoPA(8:0/0:0); enzyme: Glycerol-3-phosphate acyltransferase (Gpam)

Proteins:
Glycerol-3-phosphate dehydrogenase [NAD(+)], cytoplasmic (Gpd1, P13707); Glycerol-3-phosphate dehydrogenase [NAD(+)], cytoplasmic (Gpd1, Q5DTS5); 1-Acyl-sn-glycerol-3-phosphate acyltransferase epsilon (Agpat5, Q9D1E8); 1-acyl-sn-glycerol-3-phosphate acyltransferase epsilon (Agpat5, Q8CGN6); Phosphatidate cytidylyltransferase 2 (Cds2, Q99L43); Phosphatidate cytidylyltransferase 2 (Cds2, Q6NSU1); CDP-diacylglycerol--glycerol-3-phosphate 3-phosphatidyltransferase, mitochondrial (Pgs1, Q8BHF7); CDP-diacylglycerol--glycerol-3-phosphate 3-phosphatidyltransferase, mitochondrial (Pgs1, Q8R4R7); Phosphatidylglycerophosphatase and protein-tyrosine phosphatase 1 (Ptpmt1, Q66GT5); Phosphatidylglycerophosphatase and protein-tyrosine phosphatase 1 (Ptpmt1, Q9D622); Glycerol-3-phosphate acyltransferase; Cardiolipin synthase

Genes in the diagram:
Gpam, Crls1

Metabolites:
CDP-DG(18:0/24:0); Coenzyme A; Cytidine monophosphate; Cytidine triphosphate; Dihydroxyacetone phosphate; Glycerol 3-phosphate; Hydrogen Ion; LysoPA(8:0/0:0); NAD; NADH; Octanoyl-CoA; PG(16:0/16:0); Phosphate; Pyrophosphate; Undecanoyl-CoA; Water

Summary:
Cardiolipin (CL) is an important component of the inner mitochondrial membrane where it constitutes about 20% of the total lipid composition. It is essential for the optimal function of numerous enzymes that are involved in mitochondrial energy metabolism (Wikipedia). Cardiolipin biosynthesis occurs mainly in the mitochondria, but there also exists an alternative synthesis route for CDP-diacylglycerol that takes place in the endoplasmic reticulum. This second route may supplement this pathway. All membrane-localized enzymes are coloured dark green in the image. First, dihydroxyacetone phosphate (or glycerone phosphate) from glycolysis is used by the cytosolic enzyme glycerol-3-phosphate dehydrogenase [NAD(+)] to synthesize sn-glycerol 3-phosphate. Second, the mitochondrial outer membrane enzyme glycerol-3-phosphate acyltransferase esterifies an acyl-group to the sn-1 position of sn-glycerol 3-phosphate to form 1-acyl-sn-glycerol 3-phosphate (lysophosphatidic acid or LPA). Third, the enzyme 1-acyl-sn-glycerol-3-phosphate acyltransferase converts LPA into phosphatidic acid (PA or 1,2-diacyl-sn-glycerol 3-phosphate) by esterifying an acyl-group to the sn-2 position of the glycerol backbone. PA is then transferred to the inner mitochondrial membrane to continue cardiolipin synthesis. Fourth, magnesium-dependent phosphatidate cytidylyltransferase catalyzes the conversion of PA into CDP-diacylglycerol. Fifth, CDP-diacylglycerol--glycerol-3-phosphate 3-phosphatidyltransferase synthesizes phosphatidylglycerophosphate (PGP). Sixth, phosphatidylglycerophosphatase and protein-tyrosine phosphatase dephosphorylates PGP to form phosphatidylglycerol (PG). Last, cardiolipin synthase catalyzes the synthesis of cardiolipin by transferring a phosphatidyl group from a second CDP-diacylglycerol to PG. It requires a divalent metal cation cofactor.

References:
PMID 3027100, PMID 3755721, PMID 3015943, PMID 1721057, PMID 16682971, PMID 16141072